Arginine and proline metabolism in Lactobacillus taiwanensis
Subsystem of Lactobacillus taiwanensis strain 601y (Tjmoutinho/Lactobacillus), a genome-scale metabolic model of Lactobacillus taiwanensis. It holds 6 reactions and 4 genes.
The model file names no subsystems; reactions are grouped by the subsystem or pathway that their identifiers have in BiGG, VMH, KEGG or MetaCyc, so a group may be only a fragment of its pathway.

1. L-glutamate 5-semialdehyde dehydratase (spontaneous) (rxn02374_c)
   L-Glutamate5-semialdehyde → H2O + H+ + 1-Pyrroline-5-carboxylate  (cytosol)

2. gamma-glutamyl-gamma aminobutyric acid dehydrogenase (rxn05127_c), EC 1.2.1.-
   H2O + NADP + gamma-glutamyl-gamma-butyraldehyde → NADPH + 2 H+ + gamma-Glutamyl-GABA  (cytosol)
   Genes: 508451_._7_._peg_._860

3. N2-Acetyl-L-ornithine amidohydrolase (rxn00469_c), EC 3.5.1.14, 3.5.1.16
   H2O + N-Acetylornithine ⇌ Acetate + Ornithine  (cytosol)
   Genes: 508451_._7_._peg_._1828

4. L-ornithine carboxy-lyase (putrescine-forming) (rxn00470_c), EC 4.1.1.17
   Ornithine + H+ → CO2 + Putrescine  (cytosol)
   Genes: 508451_._7_._peg_._1129 or 508451_._7_._peg_._854

5. 4-aminobutanal:NAD+ 1-oxidoreductase (rxn01851_c), EC 1.2.1.-, 1.2.1.19, 1.2.1.3
   H2O + NAD + 4-Aminobutanal → NADH + 2 H+ + GABA  (cytosol)
   Genes: 508451_._7_._peg_._860

6. rxn05126 (rxn05126_c), EC 1.2.1.-
   H2O + NAD + gamma-glutamyl-gamma-butyraldehyde → NADH + 2 H+ + gamma-Glutamyl-GABA  (cytosol)
   Genes: 508451_._7_._peg_._860